A KEGG organism pathway
Organism: Bacillus anthracis Ames Ancestor (Prokaryotes > Bacteria > Bacilli > Bacillus)
Genes are placed on KEGG's reference pathway by orthology. The organism may not use every step.

Reaction sequence 1:
1. Acetyl-[acyl-carrier protein] + Malonyl-[acyl-carrier protein] => Acetoacetyl-[acp]. Acetyl-[acyl-carrier protein] + Malonyl-[acyl-carrier protein] <=> Acetoacetyl-[acp] + CO2 + Acyl-carrier protein (R04355, EC 2.3.1.179). Catalysed by 3-oxoacyl-[acyl-carrier-protein] synthase II: fabF (GBAA_1185).
2. Acetoacetyl-[acp] => (3R)-3-Hydroxybutanoyl-[acyl-carrier protein]. (3R)-3-Hydroxybutanoyl-[acyl-carrier protein] + NADP+ <=> Acetoacetyl-[acp] + NADPH + H+ (R04533, EC 1.1.1.100). Catalysed by 3-oxoacyl-[acyl-carrier protein] reductase: GBAA_1847, GBAA_3204, GBAA_3385, GBAA_3440, GBAA_3610, GBAA_3921, fabG (GBAA_3989), GBAA_4874.
3. (3R)-3-Hydroxybutanoyl-[acyl-carrier protein] => But-2-enoyl-[acyl-carrier protein]. (3R)-3-Hydroxybutanoyl-[acyl-carrier protein] <=> But-2-enoyl-[acyl-carrier protein] + H2O (R04428, EC 4.2.1.59). Catalysed by 3-hydroxyacyl-[acyl-carrier-protein] dehydratase: GBAA_2900, fabZ (GBAA_5508).
4. But-2-enoyl-[acyl-carrier protein] => Butyryl-[acp]. Butyryl-[acp] + NAD+ <=> But-2-enoyl-[acyl-carrier protein] + NADH + H+ (R04429, EC 1.3.1.9). Catalysed by enoyl-[acyl-carrier protein] reductase I: fabI (GBAA_1232). Alternatively: Butyryl-[acp] + NADP+ <=> But-2-enoyl-[acyl-carrier protein] + NADPH + H+ (R04430, EC 1.3.1.10). Catalysed by enoyl-[acyl-carrier protein] reductase I: fabI.
5. Butyryl-[acp] + Malonyl-[acyl-carrier protein] => 3-Oxohexanoyl-[acp]. Butyryl-[acp] + Malonyl-[acyl-carrier protein] <=> 3-Oxohexanoyl-[acp] + CO2 + Acyl-carrier protein (R04952, EC 2.3.1.179). Catalysed by 3-oxoacyl-[acyl-carrier-protein] synthase II: fabF.
6. 3-Oxohexanoyl-[acp] => (3R)-3-Hydroxyhexanoyl-[acyl-carrier protein]. (3R)-3-Hydroxyhexanoyl-[acyl-carrier protein] + NADP+ <=> 3-Oxohexanoyl-[acp] + NADPH + H+ (R04953, EC 1.1.1.100). Catalysed by 3-oxoacyl-[acyl-carrier protein] reductase: GBAA_1847, GBAA_3204, GBAA_3385, GBAA_3440, GBAA_3610, GBAA_3921, fabG, GBAA_4874.
7. (3R)-3-Hydroxyhexanoyl-[acyl-carrier protein] => trans-Hex-2-enoyl-[acp]. (3R)-3-Hydroxyhexanoyl-[acyl-carrier protein] <=> trans-Hex-2-enoyl-[acp] + H2O (R04954, EC 4.2.1.59). Catalysed by 3-hydroxyacyl-[acyl-carrier-protein] dehydratase: GBAA_2900, fabZ.
8. trans-Hex-2-enoyl-[acp] => Hexanoyl-[acp]. Hexanoyl-[acp] + NAD+ <=> trans-Hex-2-enoyl-[acp] + NADH + H+ (R04955, EC 1.3.1.9). Catalysed by enoyl-[acyl-carrier protein] reductase I: fabI. Alternatively: Hexanoyl-[acp] + NADP+ <=> trans-Hex-2-enoyl-[acp] + NADPH + H+ (R04956, EC 1.3.1.10). Catalysed by enoyl-[acyl-carrier protein] reductase I: fabI.
9. Hexanoyl-[acp] + Malonyl-[acyl-carrier protein] => 3-Oxooctanoyl-[acp]. Hexanoyl-[acp] + Malonyl-[acyl-carrier protein] <=> 3-Oxooctanoyl-[acp] + CO2 + Acyl-carrier protein (R04957, EC 2.3.1.179). Catalysed by 3-oxoacyl-[acyl-carrier-protein] synthase II: fabF.
10. 3-Oxooctanoyl-[acp] => (3R)-3-Hydroxyoctanoyl-[acyl-carrier protein]. (3R)-3-Hydroxyoctanoyl-[acyl-carrier protein] + NADP+ <=> 3-Oxooctanoyl-[acp] + NADPH + H+ (R04536, EC 1.1.1.100). Catalysed by 3-oxoacyl-[acyl-carrier protein] reductase: GBAA_1847, GBAA_3204, GBAA_3385, GBAA_3440, GBAA_3610, GBAA_3921, fabG, GBAA_4874.
11. (3R)-3-Hydroxyoctanoyl-[acyl-carrier protein] => trans-Oct-2-enoyl-[acp]. (3R)-3-Hydroxyoctanoyl-[acyl-carrier protein] <=> trans-Oct-2-enoyl-[acp] + H2O (R04537, EC 4.2.1.59). Catalysed by 3-hydroxyacyl-[acyl-carrier-protein] dehydratase: GBAA_2900, fabZ.
12. trans-Oct-2-enoyl-[acp] => Octanoyl-[acp]. Octanoyl-[acp] + NAD+ <=> trans-Oct-2-enoyl-[acp] + NADH + H+ (R04958, EC 1.3.1.9). Catalysed by enoyl-[acyl-carrier protein] reductase I: fabI. Alternatively: Octanoyl-[acp] + NADP+ <=> trans-Oct-2-enoyl-[acp] + NADPH + H+ (R04959, EC 1.3.1.10). Catalysed by enoyl-[acyl-carrier protein] reductase I: fabI.
13. Octanoyl-[acp] + Malonyl-[acyl-carrier protein] => 3-Oxodecanoyl-[acp]. Octanoyl-[acp] + Malonyl-[acyl-carrier protein] <=> 3-Oxodecanoyl-[acp] + CO2 + Acyl-carrier protein (R04960, EC 2.3.1.179). Catalysed by 3-oxoacyl-[acyl-carrier-protein] synthase II: fabF.
14. 3-Oxodecanoyl-[acp] => (3R)-3-Hydroxydecanoyl-[acyl-carrier protein]. (3R)-3-Hydroxydecanoyl-[acyl-carrier protein] + NADP+ <=> 3-Oxodecanoyl-[acp] + NADPH (R04534, EC 1.1.1.100). Catalysed by 3-oxoacyl-[acyl-carrier protein] reductase: GBAA_1847, GBAA_3204, GBAA_3385, GBAA_3440, GBAA_3610, GBAA_3921, fabG, GBAA_4874.
15. (3R)-3-Hydroxydecanoyl-[acyl-carrier protein] => trans-Dec-2-enoyl-[acp]. (3R)-3-Hydroxydecanoyl-[acyl-carrier protein] <=> trans-Dec-2-enoyl-[acp] + H2O (R04535, EC 4.2.1.59). Catalysed by 3-hydroxyacyl-[acyl-carrier-protein] dehydratase: GBAA_2900, fabZ.
16. trans-Dec-2-enoyl-[acp] => Decanoyl-[acp]. Decanoyl-[acp] + NAD+ <=> trans-Dec-2-enoyl-[acp] + NADH + H+ (R04961, EC 1.3.1.9). Catalysed by enoyl-[acyl-carrier protein] reductase I: fabI. Alternatively: Decanoyl-[acp] + NADP+ <=> trans-Dec-2-enoyl-[acp] + NADPH + H+ (R04962, EC 1.3.1.10). Catalysed by enoyl-[acyl-carrier protein] reductase I: fabI.
17. Decanoyl-[acp] + Malonyl-[acyl-carrier protein] => 3-Oxododecanoyl-[acp]. Decanoyl-[acp] + Malonyl-[acyl-carrier protein] <=> 3-Oxododecanoyl-[acp] + CO2 + Acyl-carrier protein (R04963, EC 2.3.1.179). Catalysed by 3-oxoacyl-[acyl-carrier-protein] synthase II: fabF.
18. 3-Oxododecanoyl-[acp] => (3R)-3-Hydroxydodecanoyl-[acyl-carrier protein]. (3R)-3-Hydroxydodecanoyl-[acyl-carrier protein] + NADP+ <=> 3-Oxododecanoyl-[acp] + NADPH + H+ (R04964, EC 1.1.1.100). Catalysed by 3-oxoacyl-[acyl-carrier protein] reductase: GBAA_1847, GBAA_3204, GBAA_3385, GBAA_3440, GBAA_3610, GBAA_3921, fabG, GBAA_4874.
19. (3R)-3-Hydroxydodecanoyl-[acyl-carrier protein] => trans-Dodec-2-enoyl-[acp]. (3R)-3-Hydroxydodecanoyl-[acyl-carrier protein] <=> trans-Dodec-2-enoyl-[acp] + H2O (R04965, EC 4.2.1.59). Catalysed by 3-hydroxyacyl-[acyl-carrier-protein] dehydratase: GBAA_2900, fabZ.
20. trans-Dodec-2-enoyl-[acp] => Dodecanoyl-[acyl-carrier protein]. Dodecanoyl-[acyl-carrier protein] + NAD+ <=> trans-Dodec-2-enoyl-[acp] + NADH + H+ (R04724, EC 1.3.1.9). Catalysed by enoyl-[acyl-carrier protein] reductase I: fabI. Alternatively: Dodecanoyl-[acyl-carrier protein] + NADP+ <=> trans-Dodec-2-enoyl-[acp] + NADPH + H+ (R04725, EC 1.3.1.10). Catalysed by enoyl-[acyl-carrier protein] reductase I: fabI.
21. Dodecanoyl-[acyl-carrier protein] + Malonyl-[acyl-carrier protein] => 3-Oxotetradecanoyl-[acp]. Dodecanoyl-[acyl-carrier protein] + Malonyl-[acyl-carrier protein] <=> 3-Oxotetradecanoyl-[acp] + CO2 + Acyl-carrier protein (R04726, EC 2.3.1.179). Catalysed by 3-oxoacyl-[acyl-carrier-protein] synthase II: fabF.
22. 3-Oxotetradecanoyl-[acp] => (3R)-3-Hydroxytetradecanoyl-[acyl-carrier protein]. (3R)-3-Hydroxytetradecanoyl-[acyl-carrier protein] + NADP+ <=> 3-Oxotetradecanoyl-[acp] + NADPH + H+ (R04566, EC 1.1.1.100). Catalysed by 3-oxoacyl-[acyl-carrier protein] reductase: GBAA_1847, GBAA_3204, GBAA_3385, GBAA_3440, GBAA_3610, GBAA_3921, fabG, GBAA_4874.
23. (3R)-3-Hydroxytetradecanoyl-[acyl-carrier protein] => trans-Tetradec-2-enoyl-[acp]. (3R)-3-Hydroxytetradecanoyl-[acyl-carrier protein] <=> trans-Tetradec-2-enoyl-[acp] + H2O (R04568, EC 4.2.1.59). Catalysed by 3-hydroxyacyl-[acyl-carrier-protein] dehydratase: GBAA_2900, fabZ.
24. trans-Tetradec-2-enoyl-[acp] => Tetradecanoyl-[acp]. Tetradecanoyl-[acp] + NAD+ <=> trans-Tetradec-2-enoyl-[acp] + NADH + H+ (R04966, EC 1.3.1.9). Catalysed by enoyl-[acyl-carrier protein] reductase I: fabI. Alternatively: Tetradecanoyl-[acp] + NADP+ <=> trans-Tetradec-2-enoyl-[acp] + NADPH + H+ (R04967, EC 1.3.1.10). Catalysed by enoyl-[acyl-carrier protein] reductase I: fabI.
25. Tetradecanoyl-[acp] + Malonyl-[acyl-carrier protein] => 3-Oxohexadecanoyl-[acp]. Tetradecanoyl-[acp] + Malonyl-[acyl-carrier protein] <=> 3-Oxohexadecanoyl-[acp] + CO2 + Acyl-carrier protein (R04968, EC 2.3.1.179). Catalysed by 3-oxoacyl-[acyl-carrier-protein] synthase II: fabF.
26. 3-Oxohexadecanoyl-[acp] => (3R)-3-Hydroxypalmitoyl-[acyl-carrier protein]. (3R)-3-Hydroxypalmitoyl-[acyl-carrier protein] + NADP+ <=> 3-Oxohexadecanoyl-[acp] + NADPH + H+ (R04543, EC 1.1.1.100). Catalysed by 3-oxoacyl-[acyl-carrier protein] reductase: GBAA_1847, GBAA_3204, GBAA_3385, GBAA_3440, GBAA_3610, GBAA_3921, fabG, GBAA_4874.
27. (3R)-3-Hydroxypalmitoyl-[acyl-carrier protein] => trans-Hexadec-2-enoyl-[acp]. (3R)-3-Hydroxypalmitoyl-[acyl-carrier protein] <=> trans-Hexadec-2-enoyl-[acp] + H2O (R04544, EC 4.2.1.59). Catalysed by 3-hydroxyacyl-[acyl-carrier-protein] dehydratase: GBAA_2900, fabZ.
28. trans-Hexadec-2-enoyl-[acp] => Hexadecanoyl-[acp]. Hexadecanoyl-[acp] + NAD+ <=> trans-Hexadec-2-enoyl-[acp] + NADH + H+ (R04969, EC 1.3.1.9). Catalysed by enoyl-[acyl-carrier protein] reductase I: fabI. Alternatively: Hexadecanoyl-[acp] + NADP+ <=> trans-Hexadec-2-enoyl-[acp] + NADPH + H+ (R04970, EC 1.3.1.10). Catalysed by enoyl-[acyl-carrier protein] reductase I: fabI.

Reaction sequence 2 (genes listed for only part of it):
1. Acetyl-CoA => Malonyl-CoA. ATP + Acetyl-CoA + HCO3- <=> ADP + Orthophosphate + Malonyl-CoA (R00742, EC 6.4.1.2). Catalysed by acetyl-CoA carboxylase, biotin carboxylase subunit: GBAA_2548, accC (GBAA_4408); acetyl-CoA carboxylase carboxyl transferase subunit alpha: accA (GBAA_4845); acetyl-CoA carboxylase carboxyl transferase subunit beta: accD (GBAA_4846); acetyl-CoA carboxylase biotin carboxyl carrier protein: GBAA_2549, accB (GBAA_4409).
2. Malonyl-CoA => Malonyl-[acyl-carrier protein]. Malonyl-CoA + Acyl-carrier protein <=> CoA + Malonyl-[acyl-carrier protein] (R01626, EC 2.3.1.39). Catalysed by [acyl-carrier-protein] S-malonyltransferase: fabD (GBAA_3990).
3. From the substrate of step 1: Acetyl-CoA => Acetyl-[acyl-carrier protein]. Reaction R01624. No gene is listed for this step.
4. Acetyl-[acyl-carrier protein] + Malonyl-[acyl-carrier protein] => Acetoacetyl-[acp]. Reaction R04355 (fabF), as in step 1 of reaction sequence 1.
  Alternative to steps 3-4: Acetyl-CoA + Malonyl-[acyl-carrier protein] => Acetoacetyl-[acp]. Acetyl-CoA + Malonyl-[acyl-carrier protein] <=> Acetoacetyl-[acp] + CoA + CO2 (R10707, EC 2.3.1.180). Catalysed by 3-oxoacyl-[acyl-carrier-protein] synthase III: fabH (GBAA_1184), GBAA_1826, GBAA_1930, GBAA_3251.

Reaction sequence 3 (genes listed for only part of it):
1. Palmitoyl-CoA => trans-Hexadec-2-enoyl-CoA. Reaction R01279. No gene is listed for this step.
2. trans-Hexadec-2-enoyl-CoA <=> (S)-3-Hydroxyhexadecanoyl-CoA. (S)-3-Hydroxyhexadecanoyl-CoA <=> trans-Hexadec-2-enoyl-CoA + H2O (R04738, EC 4.2.1.17). Catalysed by enoyl-CoA hydratase: GBAA_4761.
3. (S)-3-Hydroxyhexadecanoyl-CoA <=> 3-Oxopalmitoyl-CoA. (S)-3-Hydroxyhexadecanoyl-CoA + NAD+ <=> 3-Oxopalmitoyl-CoA + NADH + H+ (R04737, EC 1.1.1.35). Catalysed by 3-hydroxyacyl-CoA dehydrogenase: GBAA_5249.
4. 3-Oxopalmitoyl-CoA <=> Tetradecanoyl-CoA + Acetyl-CoA. Tetradecanoyl-CoA + Acetyl-CoA <=> CoA + 3-Oxopalmitoyl-CoA (R03991, EC 2.3.1.16). Catalysed by acetyl-CoA acyltransferase: GBAA_5248.
5. Tetradecanoyl-CoA => trans-Tetradec-2-enoyl-CoA. Reaction R03990. No gene is listed for this step.
6. trans-Tetradec-2-enoyl-CoA <=> (S)-3-Hydroxytetradecanoyl-CoA. (S)-3-Hydroxytetradecanoyl-CoA <=> trans-Tetradec-2-enoyl-CoA + H2O (R04740, EC 4.2.1.17). Catalysed by enoyl-CoA hydratase: GBAA_4761.
7. (S)-3-Hydroxytetradecanoyl-CoA <=> 3-Oxotetradecanoyl-CoA. (S)-3-Hydroxytetradecanoyl-CoA + NAD+ <=> 3-Oxotetradecanoyl-CoA + NADH (R04739, EC 1.1.1.35). Catalysed by 3-hydroxyacyl-CoA dehydrogenase: GBAA_5249.
8. 3-Oxotetradecanoyl-CoA <=> Lauroyl-CoA + Acetyl-CoA. Lauroyl-CoA + Acetyl-CoA <=> CoA + 3-Oxotetradecanoyl-CoA (R03858, EC 2.3.1.16). Catalysed by acetyl-CoA acyltransferase: GBAA_5248.
9. Lauroyl-CoA => 2-trans-Dodecenoyl-CoA. Reaction R03857. No gene is listed for this step.
10. 2-trans-Dodecenoyl-CoA <=> (S)-3-Hydroxydodecanoyl-CoA. (S)-3-Hydroxydodecanoyl-CoA <=> 2-trans-Dodecenoyl-CoA + H2O (R04170, EC 4.2.1.17). Catalysed by enoyl-CoA hydratase: GBAA_4761.
11. (S)-3-Hydroxydodecanoyl-CoA <=> 3-Oxododecanoyl-CoA. (S)-3-Hydroxydodecanoyl-CoA + NAD+ <=> 3-Oxododecanoyl-CoA + NADH + H+ (R04741, EC 1.1.1.35). Catalysed by 3-hydroxyacyl-CoA dehydrogenase: GBAA_5249.
12. 3-Oxododecanoyl-CoA <=> Decanoyl-CoA + Acetyl-CoA. Decanoyl-CoA + Acetyl-CoA <=> CoA + 3-Oxododecanoyl-CoA (R04742, EC 2.3.1.16). Catalysed by acetyl-CoA acyltransferase: GBAA_5248.
13. Decanoyl-CoA => trans-Dec-2-enoyl-CoA. Reaction R04754. No gene is listed for this step.
14. trans-Dec-2-enoyl-CoA <=> (S)-Hydroxydecanoyl-CoA. (S)-Hydroxydecanoyl-CoA <=> trans-Dec-2-enoyl-CoA + H2O (R04744, EC 4.2.1.17). Catalysed by enoyl-CoA hydratase: GBAA_4761.
15. (S)-Hydroxydecanoyl-CoA <=> 3-Oxodecanoyl-CoA. (S)-Hydroxydecanoyl-CoA + NAD+ <=> 3-Oxodecanoyl-CoA + NADH + H+ (R04743, EC 1.1.1.35). Catalysed by 3-hydroxyacyl-CoA dehydrogenase: GBAA_5249.
16. 3-Oxodecanoyl-CoA <=> Octanoyl-CoA + Acetyl-CoA. Octanoyl-CoA + Acetyl-CoA <=> CoA + 3-Oxodecanoyl-CoA (R03778, EC 2.3.1.16). Catalysed by acetyl-CoA acyltransferase: GBAA_5248.
17. Octanoyl-CoA => trans-Oct-2-enoyl-CoA. Reaction R03777. No gene is listed for this step.
18. trans-Oct-2-enoyl-CoA <=> (S)-3-Hydroxyoctanoyl-CoA. (S)-3-Hydroxyoctanoyl-CoA <=> trans-Oct-2-enoyl-CoA + H2O (R04746, EC 4.2.1.17). Catalysed by enoyl-CoA hydratase: GBAA_4761.
19. (S)-3-Hydroxyoctanoyl-CoA <=> 3-Oxooctanoyl-CoA. (S)-3-Hydroxyoctanoyl-CoA + NAD+ <=> 3-Oxooctanoyl-CoA + NADH + H+ (R04745, EC 1.1.1.35). Catalysed by 3-hydroxyacyl-CoA dehydrogenase: GBAA_5249.
20. 3-Oxooctanoyl-CoA <=> Hexanoyl-CoA + Acetyl-CoA. Hexanoyl-CoA + Acetyl-CoA <=> CoA + 3-Oxooctanoyl-CoA (R04747, EC 2.3.1.16). Catalysed by acetyl-CoA acyltransferase: GBAA_5248.
21. Hexanoyl-CoA => trans-Hex-2-enoyl-CoA. Hexanoyl-CoA + FAD <=> trans-Hex-2-enoyl-CoA + FADH2 (R04751, EC 1.3.8.1). Catalysed by butyryl-CoA dehydrogenase: GBAA_5586.
22. trans-Hex-2-enoyl-CoA <=> (S)-Hydroxyhexanoyl-CoA. Reaction R04749. No gene is listed for this step.
23. (S)-Hydroxyhexanoyl-CoA <=> 3-Oxohexanoyl-CoA. (S)-Hydroxyhexanoyl-CoA + NAD+ <=> 3-Oxohexanoyl-CoA + NADH + H+ (R04748, EC 1.1.1.35). Catalysed by 3-hydroxyacyl-CoA dehydrogenase: GBAA_5249.
24. 3-Oxohexanoyl-CoA <=> Butanoyl-CoA + Acetyl-CoA. Acetyl-CoA + Butanoyl-CoA <=> CoA + 3-Oxohexanoyl-CoA (R01177, EC 2.3.1.16, 2.3.1.9). Catalysed by acetyl-CoA C-acetyltransferase: GBAA_3687, GBAA_4240, GBAA_5589; acetyl-CoA acyltransferase: GBAA_5248.
25. Butanoyl-CoA <=> Crotonoyl-CoA. Butanoyl-CoA + FAD <=> FADH2 + Crotonoyl-CoA (R01175, EC 1.3.8.1). Catalysed by butyryl-CoA dehydrogenase: GBAA_5586.
26. Crotonoyl-CoA <=> (S)-3-Hydroxybutanoyl-CoA. (S)-3-Hydroxybutanoyl-CoA <=> Crotonoyl-CoA + H2O (R03026, EC 4.2.1.17). Catalysed by enoyl-CoA hydratase: GBAA_4761.
27. (S)-3-Hydroxybutanoyl-CoA <=> Acetoacetyl-CoA. (S)-3-Hydroxybutanoyl-CoA + NAD+ <=> Acetoacetyl-CoA + NADH + H+ (R01975, EC 1.1.1.35). Catalysed by 3-hydroxyacyl-CoA dehydrogenase: GBAA_5249.
28. Acetoacetyl-CoA <=> Acetyl-CoA. 2 Acetyl-CoA <=> CoA + Acetoacetyl-CoA (R00238, EC 2.3.1.16, 2.3.1.9). Catalysed by acetyl-CoA C-acetyltransferase: GBAA_3687, GBAA_4240, GBAA_5589; acetyl-CoA acyltransferase: GBAA_5248.

Further reactions:
  Hexadecanoic acid => Palmitoyl-CoA. ATP + Hexadecanoic acid + CoA <=> AMP + Palmitoyl-CoA + Diphosphate (R01280, EC 6.2.1.3). Catalysed by long-chain-fatty-acid---CoA ligase: GBAA_1091, fadD (GBAA_4763).
  Hexadecanoyl-[acp] => 3-Oxostearoyl-[acp]. Hexadecanoyl-[acp] + Malonyl-[acyl-carrier protein] <=> 3-Oxostearoyl-[acp] + Acyl-carrier protein + CO2 (R07762, EC 2.3.1.179). Catalysed by 3-oxoacyl-[acyl-carrier-protein] synthase II: fabF.
  3-Oxostearoyl-[acp] => (3R)-3-Hydroxyoctadecanoyl-[acyl-carrier protein]. 3-Oxostearoyl-[acp] + NADPH + H+ <=> (3R)-3-Hydroxyoctadecanoyl-[acyl-carrier protein] + NADP+ (R07763, EC 1.1.1.100). Catalysed by 3-oxoacyl-[acyl-carrier protein] reductase: GBAA_1847, GBAA_3204, GBAA_3385, GBAA_3440, GBAA_3610, GBAA_3921, fabG, GBAA_4874.
  (3R)-3-Hydroxyoctadecanoyl-[acyl-carrier protein] => (2E)-Octadecenoyl-[acp]. (3R)-3-Hydroxyoctadecanoyl-[acyl-carrier protein] <=> (2E)-Octadecenoyl-[acp] + H2O (R07764, EC 2.3.1.-, 4.2.1.-). Catalysed by 3-hydroxyacyl-[acyl-carrier-protein] dehydratase: GBAA_2900, fabZ.
  (2E)-Octadecenoyl-[acp] => Octadecanoyl-[acyl-carrier protein]. (2E)-Octadecenoyl-[acp] + NADH + H+ <=> Octadecanoyl-[acyl-carrier protein] + NAD+ (R07765, EC 1.3.1.9). Catalysed by enoyl-[acyl-carrier protein] reductase I: fabI.

This pathway is Fatty acid metabolism - Bacillus anthracis Ames Ancestor.
KEGG pathway bar01212
Class: Pathway map

Modules complete in this genome:
  beta-Oxidation, acyl-CoA synthesis (M00086)
  Fatty acid biosynthesis, initiation (M00082)
  Fatty acid biosynthesis, elongation (M00083)
